B_thetaiotaomicron_VPI5482 (cumbof/muODE): TCA cycle VIII (Chlamydia)
Organism: an organism or community that the file does not name
20 reactions and 14 genes.

1. (S)-malate:NAD+ oxidoreductase (rxn00248_c0), EC 1.1.1.37
   NAD + L-Malate ⇌ H+ + NADH + Oxaloacetate  (cytosol)
   Genes: NC_004663_1_4014

2. L-Aspartate:2-oxoglutarate aminotransferase (rxn00260_c0), EC 2.6.1.1, 2.6.1.57, 2.6.1.27
   2-Oxoglutarate + L-Aspartate ⇌ L-Glutamate + Oxaloacetate  (cytosol)
   Genes: NC_004663_1_2474 or NC_004663_1_3461 or NC_004663_1_3813 or NC_004663_1_754

3. L-Phenylalanine:2-oxoglutarate aminotransferase (rxn00493_c0), EC 2.6.1.1, 2.6.1.57, 2.6.1.27
   2-Oxoglutarate + L-Phenylalanine ⇌ L-Glutamate + Phenylpyruvate  (cytosol)
   Genes: NC_004663_1_2474 or NC_004663_1_3461 or NC_004663_1_3813 or NC_004663_1_754

4. L-Tyrosine:2-oxoglutarate aminotransferase (rxn00527_c0), EC 2.6.1.1, 2.6.1.57, 2.6.1.27
   2-Oxoglutarate + L-Tyrosine ⇌ L-Glutamate + p-hydroxyphenylpyruvate  (cytosol)
   Genes: NC_004663_1_2474 or NC_004663_1_3461 or NC_004663_1_3813 or NC_004663_1_754

5. L-Cysteine:2-oxoglutarate aminotransferase (rxn00647_c0), EC 2.6.1.1, 2.6.1.57, 2.6.1.27
   2-Oxoglutarate + L-Cysteine ⇌ L-Glutamate + Mercaptopyruvate  (cytosol)
   Genes: NC_004663_1_2474 or NC_004663_1_3461 or NC_004663_1_3813 or NC_004663_1_754

6. L-Cysteate:2-oxoglutarate aminotransferase (rxn01757_c0), EC 2.6.1.1, 2.6.1.57, 2.6.1.27
   2-Oxoglutarate + L-Cysteate ⇌ L-Glutamate + 3-Sulfopyruvate  (cytosol)
   Genes: NC_004663_1_2474 or NC_004663_1_3461 or NC_004663_1_3813 or NC_004663_1_754

7. 3-Sulfino-L-alanine:2-oxoglutarate aminotransferase (rxn01906_c0), EC 2.6.1.1, 2.6.1.57, 2.6.1.27
   2-Oxoglutarate + 3-Sulfinoalanine ⇌ L-Glutamate + 3-Sulfinopyruvate  (cytosol)
   Genes: NC_004663_1_2474 or NC_004663_1_3461 or NC_004663_1_3813 or NC_004663_1_754

8. L-erythro-4-Hydroxyglutamate:2-oxoglutarate aminotransferase (rxn15507_c0), EC 2.6.1.1, 2.6.1.57, 2.6.1.27
   2-Oxoglutarate + (2S,4R)-2-amino-4-hydroxypentanedioate ⇌ L-Glutamate + (2R)-2-hydroxy-4-oxopentanedioate  (cytosol)
   Genes: NC_004663_1_2474 or NC_004663_1_3461 or NC_004663_1_3813 or NC_004663_1_754

9. (S)-malate hydro-lyase (fumarate-forming) (rxn00799_c0), EC 4.2.1.2
   L-Malate ⇌ H2O + Fumarate  (cytosol)
   Genes: NC_004663_1_2315 or NC_004663_1_2812

10. fumarate reductase (rxn08527_c0), EC 1.3.5.1
   Fumarate + Menaquinol 8 → Succinate + Menaquinone 8  (cytosol)
   Genes: NC_004663_1_3262

11. Succinate:CoA ligase (ADP-forming) (rxn00285_c0), EC 6.2.1.5
   ATP + CoA + Succinate ⇌ ADP + Phosphate + Succinyl-CoA  (cytosol)
   Genes: NC_004663_1_808 and NC_004663_1_809

12. fumarate reductase complex (i.e. FRD, involved in anaerobic respiration, repressed in aerobic respiration) (rxn09272_c0), EC 1.3.5.1
   Succinate + Ubiquinone-8 → Fumarate + Ubiquinol-8  (cytosol)
   Genes: NC_004663_1_3262

13. fumarate reductase (rxn08528_c0), EC 1.3.5.1
   Fumarate + 2-Demethylmenaquinol 8 → Succinate + 2-Demethylmenaquinone 8  (cytosol)
   Genes: NC_004663_1_3262

14. Succinic dehydrogenase (rxn09417_c0), EC 1.3.5.1
   Succinate + Ubiquinone-6 → Fumarate + Ubiquinol-6  (cytosol)
   Genes: NC_004663_1_3262

15. fumarate reductase (rxn10619_c0), EC 1.3.5.1
   Fumarate + Menaquinol6 → Succinate + Menaquinone6  (cytosol)
   Genes: NC_004663_1_3262

16. succinate dehydrogenase (menaquinol 7:0 proton) (rxn13706_c0), EC 1.3.5.1
   Fumarate [cytosol] + mql7 [extracellular space] ⇌ Succinate [cytosol] + Menaquinone 7 [extracellular space]
   Genes: NC_004663_1_3262

17. succinate dehydrogenase (methylmenaquinol 7: 0proton) (rxn13707_c0), EC 1.3.5.1
   Fumarate [cytosol] + methymenaquinol 7 [extracellular space] → Succinate [cytosol] + methylmenaquinone 7 [extracellular space]
   Genes: NC_004663_1_3262

18. Itaconate:CoA ligase (ADP-forming) (rxn01731_c0), EC 6.2.1.5
   H+ + ATP + CoA + Itaconate ⇌ ADP + Phosphate + Itaconyl-CoA  (cytosol)
   Genes: NC_004663_1_808 and NC_004663_1_809

19. 3-(3,5-Diiodo-4-hydroxyphenyl)lactate:NAD+ oxidoreductase (rxn02459_c0), EC 1.1.1.37
   NAD + 3-(3,5-Diiodo-4-hydroxyphenyl)lactate ⇌ H+ + NADH + 3,5-Diiodo-4-hydroxyphenylpyruvate  (cytosol)
   Genes: NC_004663_1_4014

20. 2-Oxoglutarate dehydrogenase complex (rxn08094_c0), EC 1.8.1.4
   NAD + 2-Oxoglutarate + CoA → CO2 + NADH + Succinyl-CoA  (cytosol)
   Genes: NC_004663_1_1580 or NC_004663_1_316 or NC_004663_1_318 or NC_004663_1_3264

Genes: NC_004663_1_4014, NC_004663_1_2474, NC_004663_1_3461, NC_004663_1_3813, NC_004663_1_754, NC_004663_1_808, NC_004663_1_809, NC_004663_1_2315, NC_004663_1_2812, NC_004663_1_1580, NC_004663_1_316, NC_004663_1_318, NC_004663_1_3264, NC_004663_1_3262